KBase model GCF_001641285.1: Fatty Acid Degradation
Organism: Dyella thiooxydans
5 reactions and 10 genes.
The model file names no subsystems; reactions are grouped by the subsystem or pathway that their identifiers have in BiGG, VMH, KEGG or MetaCyc, so a group may be only a fragment of its pathway.

1. (S)-3-Hydroxybutanoyl-CoA:NAD+ oxidoreductase, EC 1.1.1.211, 1.1.1.35
   NAD + (S)-3-Hydroxybutyryl-CoA <-> NADH + H+ + Acetoacetyl-CoA  (cytosol)
   Genes: ATSB10_RS04080 and ATSB10_RS07690 and ATSB10_RS05330

2. Acetyl-CoA:acetyl-CoA C-acetyltransferase, EC 2.3.1.9
   2 Acetyl-CoA <-> CoA + Acetoacetyl-CoA  (cytosol)
   Genes: (ATSB10_RS07480 and ATSB10_RS07505 and ATSB10_RS05335 and ATSB10_RS14850) or (ATSB10_RS07480 and ATSB10_RS07505 and ATSB10_RS05335 and ATSB10_RS14850)

3. (S)-3-Hydroxybutanoyl-CoA 3-epimerase, EC 5.1.2.3
   (S)-3-Hydroxybutyryl-CoA <-> (R)-3-Hydroxybutanoyl-CoA  (cytosol)
   Genes: ATSB10_RS04080

4. (S)-3-Hydroxybutanoyl-CoA hydro-lyase, EC 4.2.1.-, 4.2.1.17, 4.2.1.55
   (S)-3-Hydroxybutyryl-CoA <-> H2O + Crotonyl-CoA  (cytosol)
   Genes: ATSB10_RS04080 and ATSB10_RS05995 and ATSB10_RS05975 and ATSB10_RS05330

5. Butanoyl-CoA:oxygen 2-oxidoreductase, EC 1.3.3.6, 1.3.8.1, 1.3.99.-
   Crotonyl-CoA + FADH2 -> FAD + H+ + Butyryl-CoA  (cytosol)
   Genes: ATSB10_RS07470

Genes: ATSB10_RS04080, ATSB10_RS07690, ATSB10_RS05330, ATSB10_RS07480, ATSB10_RS07505, ATSB10_RS05335, ATSB10_RS14850, ATSB10_RS07470, ATSB10_RS05995, ATSB10_RS05975